Vitamin B6 metabolism in Staphylococcus sp HGB0015
Subsystem of AGORA2 Staphylococcus sp HGB0015, a genome-scale metabolic model of Staphylococcus sp HGB0015, version 2.01. It holds 4 reactions and 4 genes.

1. 4-Hydroxy-L-threonine synthase (4HTHRS), EC 4.2.3.1
   H2O + O-Phospho-4-hydroxy-L-threonine => 4-Hydroxy-L-threonine + phosphate  (cytosol)
   Genes: HMPREF1208_RS03605

2. Pyridoxine biosynthesis glutamine amidotransferase (PLPS), EC 2.4.2.-
   Glyceraldehyde 3-phosphate + L-glutamine + D-ribulose 5-phosphate(2-) => L-glutamate + 3 H2O + H+ + phosphate + Pyridoxal 5-phosphate  (cytosol)
   Genes: HMPREF1208_RS00040 or HMPREF1208_RS00035

3. Pyridoxamine Kinase (PYDAMK), EC 2.7.1.35
   ATP + Pyridoxamine => ADP + H+ + Pyridoxamine 5-phosphate  (cytosol)
   Genes: HMPREF1208_RS00345

4. Pyridoxal Kinase (PYDXK), EC 2.7.1.35
   ATP + Pyridoxal => ADP + H+ + Pyridoxal 5-phosphate  (cytosol)
   Genes: HMPREF1208_RS00345